Pathway: Metabolic pathways - Lottia gigantea (owl limpet) (part 10 of 11)
KEGG pathway lgi01100
Organism: Lottia gigantea (owl limpet) (Eukaryotes > Animals > other Protostomes > Mollusks)
Projected from a reference pathway through KEGG orthologs, so not all of it need apply to this organism.

[Further reactions]
D-Glucose 6-phosphate <=> D-Glucose. ATP + D-Glucose <=> ADP + D-Glucose 6-phosphate (R00299, EC 2.7.1.1). Catalysed by hexokinase: LOTGIDRAFT_124707, LOTGIDRAFT_164838, LOTGIDRAFT_233221.
D-Glucose 6-phosphate <=> D-Glucose. D-Glucose 6-phosphate + H2O <=> D-Glucose + Orthophosphate (R00303, EC 3.1.3.9). Catalysed by glucose-6-phosphatase: LOTGIDRAFT_121500.
D-Glucose 6-phosphate <=> D-Fructose 6-phosphate (R00771, EC 5.3.1.9). Catalysed by glucose-6-phosphate isomerase: LOTGIDRAFT_217535.
D-Glucose 6-phosphate <=> 1D-myo-Inositol 3-phosphate (R07324, EC 5.5.1.4). Catalysed by myo-inositol-1-phosphate synthase: LOTGIDRAFT_225722.
Lactosylceramide <=> Glucosylceramide. Lactosylceramide + H2O <=> Glucosylceramide + D-Galactose (R03355, EC 3.2.1.23). Catalysed by beta-galactosidase: LOTGIDRAFT_236200.
Lactosylceramide <=> Lactosylceramide sulfate. 3'-Phosphoadenylyl sulfate + Lactosylceramide <=> Adenosine 3',5'-bisphosphate + Lactosylceramide sulfate (R12960, EC 2.8.2.11). Catalysed by galactosylceramide sulfotransferase: LOTGIDRAFT_158219, LOTGIDRAFT_169752, LOTGIDRAFT_175890, LOTGIDRAFT_74624, LOTGIDRAFT_84047.
Lactosylceramide sulfate <=> Gangliotriaosylceramide-II3 sulfate. Gangliotriaosylceramide-II3 sulfate + H2O <=> Lactosylceramide sulfate + N-Acetyl-D-galactosamine (R12963, EC 3.2.1.52). Catalysed by hexosaminidase: LOTGIDRAFT_120422, LOTGIDRAFT_136955, LOTGIDRAFT_168843, LOTGIDRAFT_172759, LOTGIDRAFT_174972, LOTGIDRAFT_190462, LOTGIDRAFT_202240, LOTGIDRAFT_223285, LOTGIDRAFT_236342.
Glutathione <=> Cys-Gly. Glutathione + H2O <=> Cys-Gly + L-Glutamate (R00494, EC 3.4.19.13). Catalysed by gamma-glutamyltranspeptidase / glutathione hydrolase: LOTGIDRAFT_220165; gamma-glutamyltranspeptidase / glutathione hydrolase / leukotriene-C4 hydrolase: LOTGIDRAFT_152913, LOTGIDRAFT_182132, LOTGIDRAFT_188739, LOTGIDRAFT_208751, LOTGIDRAFT_82259.
Cys-Gly <=> Glycine + L-Cysteine. Cys-Gly + H2O <=> L-Cysteine + Glycine (R00899, EC 3.4.11.1, 3.4.11.2). Catalysed by leucyl aminopeptidase: LOTGIDRAFT_190097; aminopeptidase N: LOTGIDRAFT_140786, LOTGIDRAFT_140794, LOTGIDRAFT_238559, LOTGIDRAFT_238560; cytosol aminopeptidase: LOTGIDRAFT_231435.
Glutathione <=> (5-L-Glutamyl)-L-amino acid. Glutathione + L-Amino acid <=> Cys-Gly + (5-L-Glutamyl)-L-amino acid (R01262, EC 2.3.2.2). Catalysed by gamma-glutamyltranspeptidase / glutathione hydrolase: LOTGIDRAFT_220165; gamma-glutamyltranspeptidase / glutathione hydrolase / leukotriene-C4 hydrolase: LOTGIDRAFT_152913, LOTGIDRAFT_182132, LOTGIDRAFT_188739, LOTGIDRAFT_208751, LOTGIDRAFT_82259.
(5-L-Glutamyl)-L-amino acid <=> 5-Oxoproline. (5-L-Glutamyl)-L-amino acid <=> 5-Oxoproline + L-Amino acid (R03749, EC 4.3.2.9). Catalysed by gamma-glutamylcyclotransferase: LOTGIDRAFT_123575, LOTGIDRAFT_164301.
Glutathione <=> R-S-Glutathione. RX + Glutathione <=> Halide + R-S-Glutathione (R03522, EC 2.5.1.18). Catalysed by glutathione S-transferase: LOTGIDRAFT_116903, LOTGIDRAFT_141723, LOTGIDRAFT_170146, LOTGIDRAFT_178277, LOTGIDRAFT_181794, LOTGIDRAFT_191561, LOTGIDRAFT_195517, LOTGIDRAFT_196152, LOTGIDRAFT_204139, LOTGIDRAFT_204965, LOTGIDRAFT_207042, LOTGIDRAFT_209813, LOTGIDRAFT_232059, LOTGIDRAFT_233205, LOTGIDRAFT_233779, LOTGIDRAFT_235705, LOTGIDRAFT_237360; prostaglandin-H2 D-isomerase / glutathione transferase: LOTGIDRAFT_124433, LOTGIDRAFT_134409, LOTGIDRAFT_153682, LOTGIDRAFT_160331, LOTGIDRAFT_173480, LOTGIDRAFT_204891, LOTGIDRAFT_227682, LOTGIDRAFT_231125, LOTGIDRAFT_238691, LOTGIDRAFT_239205; glutathione S-transferase kappa 1: LOTGIDRAFT_108316; glutathione S-transferase P: LOTGIDRAFT_237303.
R-S-Glutathione <=> R-S-Cysteinylglycine. R-S-Glutathione + H2O <=> R-S-Cysteinylglycine + L-Glutamate (R03916, EC 2.3.2.2). Catalysed by gamma-glutamyltranspeptidase / glutathione hydrolase: LOTGIDRAFT_220165; gamma-glutamyltranspeptidase / glutathione hydrolase / leukotriene-C4 hydrolase: LOTGIDRAFT_152913, LOTGIDRAFT_182132, LOTGIDRAFT_188739, LOTGIDRAFT_208751, LOTGIDRAFT_82259.
R-S-Cysteinylglycine <=> S-Substituted L-cysteine. R-S-Cysteinylglycine + H2O <=> S-Substituted L-cysteine + Glycine (R04951, EC 3.4.11.1, 3.4.11.2). Catalysed by leucyl aminopeptidase: LOTGIDRAFT_190097; aminopeptidase N: LOTGIDRAFT_140786, LOTGIDRAFT_140794, LOTGIDRAFT_238559, LOTGIDRAFT_238560; cytosol aminopeptidase: LOTGIDRAFT_231435.
Glutathione disulfide <=> Glutathione. 2 Glutathione + NADP+ <=> Glutathione disulfide + NADPH + H+ (R00115, EC 1.8.1.7). Catalysed by glutathione reductase (NADPH): LOTGIDRAFT_136113.
Glutathione <=> 5-Oxoproline + Cys-Gly. Glutathione <=> Cys-Gly + 5-Oxoproline (R11861, EC 4.3.2.7). Catalysed by glutathione-specific gamma-glutamylcyclotransferase: LOTGIDRAFT_132228, LOTGIDRAFT_236920.
Glutathione disulfide <=> Glutathione. Hydrogen peroxide + 2 Glutathione <=> Glutathione disulfide + 2 H2O (R00274, EC 1.11.1.9). Catalysed by glutathione peroxidase: LOTGIDRAFT_228935, LOTGIDRAFT_86983, LOTGIDRAFT_97333.
Glutathione disulfide <=> Glutathione. Insulin + 2 Glutathione <=> Reduced insulin + Glutathione disulfide (R02824, EC 1.8.4.2). Catalysed by protein-disulfide reductase (glutathione): LOTGIDRAFT_234262.
Glutathione disulfide <=> Glutathione. Lipid hydroperoxide + 2 Glutathione <=> Lipid + Glutathione disulfide + 2 H2O (R03167, EC 1.11.1.12). Catalysed by phospholipid-hydroperoxide glutathione peroxidase: LOTGIDRAFT_208098.
Glutathione disulfide <=> Glutathione. Protein dithiol + Glutathione disulfide <=> Protein disulfide + 2 Glutathione (R03915, EC 1.8.4.2). Catalysed by protein-disulfide reductase (glutathione): LOTGIDRAFT_234262.
Glutathione disulfide <=> Glutathione. 2 Glutathione + ROOH <=> Glutathione disulfide + H2O + ROH (R12578, EC 1.11.1.27). Catalysed by peroxiredoxin 6: LOTGIDRAFT_225601.
Lc4Cer <=> IV2Fuc-Lc4Cer. GDP-L-fucose + Lc4Cer <=> GDP + IV2Fuc-Lc4Cer (R06156, EC 2.4.1.69). Catalysed by galactoside 2-L-fucosyltransferase 1/2: LOTGIDRAFT_107563, LOTGIDRAFT_107907, LOTGIDRAFT_129925, LOTGIDRAFT_150955, LOTGIDRAFT_161584, LOTGIDRAFT_164689, LOTGIDRAFT_167590, LOTGIDRAFT_169777, LOTGIDRAFT_175102, LOTGIDRAFT_229229.
(Gal)3 (Glc)1 (GlcNAc)1 (Cer)1 <=> Type IB glycolipid. GDP-L-fucose + G00038 <=> GDP + Type IB glycolipid (R06170, EC 2.4.1.69). Catalysed by galactoside 2-L-fucosyltransferase 1/2: LOTGIDRAFT_107563, LOTGIDRAFT_107907, LOTGIDRAFT_129925, LOTGIDRAFT_150955, LOTGIDRAFT_161584, LOTGIDRAFT_164689, LOTGIDRAFT_167590, LOTGIDRAFT_169777, LOTGIDRAFT_175102, LOTGIDRAFT_229229.
nLc6Cer <=> (Gal)3 (Glc)1 (GlcNAc)3 (Cer)1. UDP-N-acetyl-D-glucosamine + nLc6Cer <=> UDP + G00077 (R06189, EC 2.4.1.150). Catalysed by N-acetyllactosaminide beta-1,6-N-acetylglucosaminyltransferase: LOTGIDRAFT_103000, LOTGIDRAFT_140870, LOTGIDRAFT_140905, LOTGIDRAFT_173237, LOTGIDRAFT_64655, LOTGIDRAFT_64882, LOTGIDRAFT_73453.
IV3Gala-nLc4-Cer <=> Type II B antigen. GDP-L-fucose + IV3Gala-nLc4-Cer <=> GDP + Type II B antigen (R06027, EC 2.4.1.-). Catalysed by galactoside 2-L-fucosyltransferase 1/2: LOTGIDRAFT_107563, LOTGIDRAFT_107907, LOTGIDRAFT_129925, LOTGIDRAFT_150955, LOTGIDRAFT_161584, LOTGIDRAFT_164689, LOTGIDRAFT_167590, LOTGIDRAFT_169777, LOTGIDRAFT_175102, LOTGIDRAFT_229229.
Paragloboside <=> IV2Fuc-nLc4Cer. GDP-L-fucose + Paragloboside <=> GDP + IV2Fuc-nLc4Cer (R06024, EC 2.4.1.69). Catalysed by galactoside 2-L-fucosyltransferase 1/2: LOTGIDRAFT_107563, LOTGIDRAFT_107907, LOTGIDRAFT_129925, LOTGIDRAFT_150955, LOTGIDRAFT_161584, LOTGIDRAFT_164689, LOTGIDRAFT_167590, LOTGIDRAFT_169777, LOTGIDRAFT_175102, LOTGIDRAFT_229229.
L-Fucose <=> L-Fucono-1,5-lactone. L-Fucose + NAD+ <=> L-Fucono-1,5-lactone + NADH + H+ (R08926, EC 1.1.1.122). Catalysed by D-threo-aldose 1-dehydrogenase: LOTGIDRAFT_208963, LOTGIDRAFT_228365.
Dolichyl diphosphate <=> Dolichyl phosphate. Dolichyl diphosphate + H2O <=> Dolichyl phosphate + Orthophosphate (R01004, EC 3.6.1.43). Catalysed by dolichyldiphosphatase: LOTGIDRAFT_237774.
Peptide <=> L-Proline. Peptide + H2O <=> L-Proline + Peptide (R00135, EC 3.4.11.5). Catalysed by proline iminopeptidase: LOTGIDRAFT_224583; cytosol aminopeptidase: LOTGIDRAFT_231435.
Pyridoxal <=> Pyridoxal phosphate. Pyridoxal phosphate + H2O <=> Pyridoxal + Orthophosphate (R00173, EC 3.1.3.74). Catalysed by pyridoxal phosphate phosphatase PHOSPHO2: LOTGIDRAFT_136443.
P1,P3-Bis(5'-adenosyl) triphosphate <=> ADP. P1,P3-Bis(5'-adenosyl) triphosphate + H2O <=> ADP + AMP (R00187, EC 3.6.1.29). Catalysed by bis(5'-adenosyl)-triphosphatase: LOTGIDRAFT_116186.
4-Hydroxy-2-oxoglutarate <=> Glyoxylate. 4-Hydroxy-2-oxoglutarate <=> Pyruvate + Glyoxylate (R00470, EC 4.1.3.16). Catalysed by 4-hydroxy-2-oxoglutarate aldolase: LOTGIDRAFT_211287.
L-Asparagine <=> L-Aspartate. L-Asparagine + H2O <=> L-Aspartate + Ammonia (R00485, EC 3.5.1.1). Catalysed by L-asparaginase / beta-aspartyl-peptidase: LOTGIDRAFT_179430.
L-Asparagine <=> L-Aspartate. ATP + L-Aspartate + L-Glutamine + H2O <=> AMP + Diphosphate + L-Asparagine + L-Glutamate (R00578, EC 6.3.5.4). Catalysed by asparagine synthase (glutamine-hydrolysing): LOTGIDRAFT_201958.
ITP <=> IDP. ITP + H2O <=> IDP + Orthophosphate (R00719, EC 3.6.1.5). Catalysed by apyrase: LOTGIDRAFT_114621.
IDP <=> IMP. IDP + H2O <=> IMP + Orthophosphate (R00961, EC 3.6.1.5, 3.6.1.6, 3.6.1.64). Catalysed by apyrase: LOTGIDRAFT_114621; ectonucleoside triphosphate diphosphohydrolase 4: LOTGIDRAFT_123541; U8 snoRNA-decapping enzyme: LOTGIDRAFT_116649.
ITP <=> IDP. ATP + IDP <=> ADP + ITP (R00722, EC 2.7.4.6). Catalysed by nucleoside-diphosphate kinase: LOTGIDRAFT_112601, LOTGIDRAFT_187020, LOTGIDRAFT_205662; adenylate/nucleoside-diphosphate kinase: LOTGIDRAFT_105959, LOTGIDRAFT_62291.
Ethanol <=> Acetaldehyde. Ethanol + NADP+ <=> Acetaldehyde + NADPH + H+ (R00746, EC 1.1.1.2). Catalysed by alcohol dehydrogenase (NADP+): LOTGIDRAFT_113911.
Ethanol <=> Acetaldehyde. Ethanol + NAD+ <=> Acetaldehyde + NADH + H+ (R00754, EC 1.1.1.1). Catalysed by S-(hydroxymethyl)glutathione dehydrogenase / alcohol dehydrogenase: LOTGIDRAFT_228995, LOTGIDRAFT_228996.
D-Sorbitol <=> D-Fructose. D-Sorbitol + NAD+ <=> D-Fructose + NADH + H+ (R00875, EC 1.1.1.14). Catalysed by L-iditol 2-dehydrogenase: LOTGIDRAFT_205809, LOTGIDRAFT_208637.
Dolichyl phosphate D-mannose <=> GDP-mannose + Dolichyl phosphate. GDP-mannose + Dolichyl phosphate <=> GDP + Dolichyl phosphate D-mannose (R01009, EC 2.4.1.83). Catalysed by dolichol-phosphate mannosyltransferase: LOTGIDRAFT_210079; dolichol-phosphate mannosyltransferase subunit 3: LOTGIDRAFT_233787.
D-Ribose <=> D-Ribose 5-phosphate. ATP + D-Ribose <=> ADP + D-Ribose 5-phosphate (R01051, EC 2.7.1.15). Catalysed by ribokinase: LOTGIDRAFT_197206.
ADP-ribose <=> D-Ribose 5-phosphate. ADP-ribose + H2O <=> AMP + D-Ribose 5-phosphate (R01054, EC 3.6.1.13, 3.6.1.53). Catalysed by manganese-dependent ADP-ribose/CDP-alcohol diphosphatase: LOTGIDRAFT_149678; ADP-ribose diphosphatase / 8-oxo-dGDP phosphatase / ADP-D-ribose pyrophosphorylase: LOTGIDRAFT_204741; ADP-ribose diphosphatase: LOTGIDRAFT_117098, LOTGIDRAFT_175816.
Histamine <=> L-Histidine. L-Histidine <=> Histamine + CO2 (R01167, EC 4.1.1.22). Catalysed by histidine decarboxylase: LOTGIDRAFT_119964.
2-Oxosuccinamate <=> Oxaloacetate. 2-Oxosuccinamate + H2O <=> Oxaloacetate + Ammonia (R00348, EC 3.5.1.3). Catalysed by omega-amidase: LOTGIDRAFT_179029.
Acyl-[acyl-carrier protein] <=> trans-2,3-Dehydroacyl-[acyl-carrier protein]. Acyl-[acyl-carrier protein] + NADP+ <=> trans-2,3-Dehydroacyl-[acyl-carrier protein] + NADPH + H+ (R01404, EC 1.3.1.-). Catalysed by fatty acid synthase, animal type: LOTGIDRAFT_235996; mitochondrial enoyl-[acyl-carrier protein] reductase / trans-2-enoyl-CoA reductase: LOTGIDRAFT_119678.
D-Xylose <=> D-Xylonolactone. D-Xylose + NADP+ <=> D-Xylonolactone + NADPH + H+ (R01430, EC 1.1.1.179). Catalysed by dihydrodiol dehydrogenase / D-xylose 1-dehydrogenase (NADP): LOTGIDRAFT_208067.
D-Xylose <=> D-Xylulose (R01432, EC 5.3.1.5). Catalysed by xylose isomerase: LOTGIDRAFT_202268.
Cob(I)alamin <=> Cobamide coenzyme. ATP + Cob(I)alamin <=> Triphosphate + Cobamide coenzyme (R01492, EC 2.5.1.17). Catalysed by cob(I)alamin adenosyltransferase: LOTGIDRAFT_214269.
Deoxycytidine <=> dCMP. dCMP + H2O <=> Deoxycytidine + Orthophosphate (R01664, EC 3.1.3.5, 3.1.3.89). Catalysed by 5'-nucleotidase: LOTGIDRAFT_162045, LOTGIDRAFT_169666, LOTGIDRAFT_190218, LOTGIDRAFT_197614, LOTGIDRAFT_209952; 5'-deoxynucleotidase: LOTGIDRAFT_167561; 5'-nucleotidase: LOTGIDRAFT_82528.
Butanoic acid <=> Butanoyl-CoA. ATP + Butanoic acid + CoA <=> AMP + Diphosphate + Butanoyl-CoA (R01176, EC 6.2.1.2). Catalysed by medium-chain acyl-CoA synthetase: LOTGIDRAFT_179592.
Pyridoxal <=> Pyridoxamine. Pyridoxamine + H2O + Oxygen <=> Pyridoxal + Ammonia + Hydrogen peroxide (R01710, EC 1.4.3.5). Catalysed by pyridoxamine 5'-phosphate oxidase: LOTGIDRAFT_162578.
Pyridoxal <=> Pyridoxine. Pyridoxine + Oxygen <=> Pyridoxal + Hydrogen peroxide (R01711, EC 1.4.3.5). Catalysed by pyridoxamine 5'-phosphate oxidase: LOTGIDRAFT_162578.
(R)-S-Lactoylglutathione <=> (R)-Lactate. (R)-S-Lactoylglutathione + H2O <=> Glutathione + (R)-Lactate (R01736, EC 3.1.2.6). Catalysed by hydroxyacylglutathione hydrolase: LOTGIDRAFT_173766.
Sedoheptulose <=> Sedoheptulose 7-phosphate. ATP + Sedoheptulose <=> ADP + Sedoheptulose 7-phosphate (R01844, EC 2.7.1.14). Catalysed by sedoheptulokinase: LOTGIDRAFT_134669.
D-Glucosamine <=> D-Glucosamine 6-phosphate. ATP + D-Glucosamine <=> ADP + D-Glucosamine 6-phosphate (R01961, EC 2.7.1.1). Catalysed by hexokinase: LOTGIDRAFT_124707, LOTGIDRAFT_164838, LOTGIDRAFT_233221.
Histamine <=> Imidazole-4-acetaldehyde. Histamine + Oxygen + H2O <=> Imidazole-4-acetaldehyde + Ammonia + Hydrogen peroxide (R02150, EC 1.4.3.22). Catalysed by diamine oxidase: LOTGIDRAFT_118163, LOTGIDRAFT_118238, LOTGIDRAFT_120790, LOTGIDRAFT_133255, LOTGIDRAFT_137098, LOTGIDRAFT_159693, LOTGIDRAFT_159859, LOTGIDRAFT_224288.
Imidazole-4-acetaldehyde <=> Imidazole-4-acetate. Imidazole-4-acetaldehyde + NAD+ + H2O <=> Imidazole-4-acetate + NADH + H+ (R04065, EC 1.2.1.3). Catalysed by aldehyde dehydrogenase (NAD+): LOTGIDRAFT_177987, LOTGIDRAFT_216152; aldehyde dehydrogenase family 9 member A1: LOTGIDRAFT_139335; aldehyde dehydrogenase family 7 member A1: LOTGIDRAFT_112613.
N-Methylhistamine <=> Methylimidazole acetaldehyde. N-Methylhistamine + H2O + Oxygen <=> Methylimidazole acetaldehyde + Ammonia + Hydrogen peroxide (R04674, EC 1.4.3.22, 1.4.3.4). Catalysed by monoamine oxidase: LOTGIDRAFT_109903, LOTGIDRAFT_156653, LOTGIDRAFT_190244; diamine oxidase: LOTGIDRAFT_118163, LOTGIDRAFT_118238, LOTGIDRAFT_120790, LOTGIDRAFT_133255, LOTGIDRAFT_137098, LOTGIDRAFT_159693, LOTGIDRAFT_159859, LOTGIDRAFT_224288.
Prostaglandin H2 <=> Prostaglandin G2. Prostaglandin H2 + Acceptor + H2O <=> Prostaglandin G2 + Reduced acceptor (R00073, EC 1.14.99.1). Catalysed by prostaglandin-endoperoxide synthase 2: LOTGIDRAFT_139178.
Prostaglandin G2 <=> Arachidonate. Arachidonate + 2 Oxygen <=> Prostaglandin G2 (R01590, EC 1.14.99.1). Catalysed by prostaglandin-endoperoxide synthase 2: LOTGIDRAFT_139178.
Arachidonate <=> Phosphatidylcholine. Phosphatidylcholine + H2O <=> 1-Acyl-sn-glycero-3-phosphocholine + Arachidonate (R01317, EC 3.1.1.4). Catalysed by secretory phospholipase A2: LOTGIDRAFT_135845, LOTGIDRAFT_222658, LOTGIDRAFT_54531; phospholipase B1, membrane-associated: LOTGIDRAFT_111188; cytosolic phospholipase A2: LOTGIDRAFT_52500; HRAS-like suppressor 3: LOTGIDRAFT_162789, LOTGIDRAFT_169625.
Prostaglandin D2 <=> Prostaglandin H2. Prostaglandin H2 <=> Prostaglandin D2 (R02266, EC 5.3.99.2). Catalysed by prostaglandin-H2 D-isomerase / glutathione transferase: LOTGIDRAFT_124433, LOTGIDRAFT_134409, LOTGIDRAFT_153682, LOTGIDRAFT_160331, LOTGIDRAFT_173480, LOTGIDRAFT_204891, LOTGIDRAFT_227682, LOTGIDRAFT_231125, LOTGIDRAFT_238691, LOTGIDRAFT_239205.
Nicotinamide-beta-riboside <=> Nicotinamide. Nicotinamide-beta-riboside + Orthophosphate <=> Nicotinamide + alpha-D-Ribose 1-phosphate (R02294, EC 2.4.2.1). Catalysed by purine-nucleoside phosphorylase: LOTGIDRAFT_161701, LOTGIDRAFT_223434.
Nicotinamide-beta-riboside <=> Nicotinamide D-ribonucleotide. Nicotinamide D-ribonucleotide + H2O <=> Nicotinamide-beta-riboside + Orthophosphate (R02323, EC 3.1.3.5). Catalysed by 5'-nucleotidase: LOTGIDRAFT_162045, LOTGIDRAFT_169666, LOTGIDRAFT_190218, LOTGIDRAFT_197614, LOTGIDRAFT_209952; 5'-nucleotidase: LOTGIDRAFT_82528.
Nicotinamide D-ribonucleotide <=> NAD+. NAD+ + H2O <=> AMP + Nicotinamide D-ribonucleotide (R00103, EC 3.6.1.22). Catalysed by NAD+ diphosphatase: LOTGIDRAFT_125016.
Nicotinamide D-ribonucleotide <=> NAD+. ATP + Nicotinamide D-ribonucleotide <=> Diphosphate + NAD+ (R00137, EC 2.7.7.1, 2.7.7.18). Catalysed by nicotinamide mononucleotide adenylyltransferase: LOTGIDRAFT_214411.
Nicotinamide D-ribonucleotide <=> Nicotinamide. Nicotinamide D-ribonucleotide + Diphosphate <=> Nicotinamide + 5-Phospho-alpha-D-ribose 1-diphosphate (R01271, EC 2.4.2.12). Catalysed by nicotinamide phosphoribosyltransferase: LOTGIDRAFT_218343.
Nicotinamide-beta-riboside <=> Nicotinamide D-ribonucleotide. ATP + Nicotinamide-beta-riboside <=> ADP + Nicotinamide D-ribonucleotide (R02324, EC 2.7.1.22). Catalysed by nicotinamide/nicotinate riboside kinase: LOTGIDRAFT_234689.
Bilirubin <=> Bilirubin beta-diglucuronide. 2 UDP-glucuronate + Bilirubin <=> 2 UDP + Bilirubin beta-diglucuronide (R02389, EC 2.4.1.17). Catalysed by glucuronosyltransferase: LOTGIDRAFT_105823, LOTGIDRAFT_117302, LOTGIDRAFT_134668, LOTGIDRAFT_170025, LOTGIDRAFT_170026, LOTGIDRAFT_216282, LOTGIDRAFT_94166.
L-Rhamnonate <=> 2-Dehydro-3-deoxy-L-rhamnonate. L-Rhamnonate <=> 2-Dehydro-3-deoxy-L-rhamnonate + H2O (R03774, EC 4.2.1.90). Catalysed by L-rhamnonate dehydratase: LOTGIDRAFT_133359.
Cysteamine <=> Hypotaurine. Cysteamine + Oxygen <=> Hypotaurine (R02467, EC 1.13.11.19). Catalysed by cysteamine dioxygenase: LOTGIDRAFT_123657.
Deoxycytidine <=> Deoxyuridine. Deoxycytidine + H2O <=> Deoxyuridine + Ammonia (R02485, EC 3.5.4.5). Catalysed by cytidine deaminase: LOTGIDRAFT_133100.
Deoxyuridine <=> dUMP. ATP + Deoxyuridine <=> ADP + dUMP (R02099, EC 2.7.1.21). Catalysed by thymidine kinase: LOTGIDRAFT_109002, LOTGIDRAFT_111778, LOTGIDRAFT_167978, LOTGIDRAFT_236045.
Deoxyuridine <=> dUMP. dUMP + H2O <=> Deoxyuridine + Orthophosphate (R02102, EC 3.1.3.5, 3.1.3.89). Catalysed by 5'-nucleotidase: LOTGIDRAFT_162045, LOTGIDRAFT_169666, LOTGIDRAFT_190218, LOTGIDRAFT_197614, LOTGIDRAFT_209952; 5'-deoxynucleotidase: LOTGIDRAFT_167561; 5'-nucleotidase: LOTGIDRAFT_82528.
Deoxyuridine <=> Uracil. Deoxyuridine + Orthophosphate <=> Uracil + 2-Deoxy-D-ribose 1-phosphate (R02484, EC 2.4.2.3, 2.4.2.4, 2.4.2.1). Catalysed by uridine phosphorylase: LOTGIDRAFT_115853, LOTGIDRAFT_115900, LOTGIDRAFT_159977, LOTGIDRAFT_218127; thymidine phosphorylase: LOTGIDRAFT_218516; purine-nucleoside phosphorylase: LOTGIDRAFT_161701, LOTGIDRAFT_223434.
Cinnamoyl-CoA <=> trans-Cinnamate. ATP + trans-Cinnamate + CoA <=> AMP + Diphosphate + Cinnamoyl-CoA (R02255, EC 6.2.1.12). Catalysed by 4-coumarate--CoA ligase: LOTGIDRAFT_161633, LOTGIDRAFT_221356, LOTGIDRAFT_232607.
(R)-Lactaldehyde <=> Methylglyoxal. (R)-Lactaldehyde + NAD+ <=> Methylglyoxal + NADH + H+ (R02527, EC 1.1.1.79). Catalysed by glyoxylate/hydroxypyruvate reductase: LOTGIDRAFT_113208, LOTGIDRAFT_125448, LOTGIDRAFT_177834, LOTGIDRAFT_234402, LOTGIDRAFT_74222.
(R)-S-Lactoylglutathione <=> Methylglyoxal. (R)-S-Lactoylglutathione <=> Glutathione + Methylglyoxal (R02530, EC 4.4.1.5). Catalysed by lactoylglutathione lyase: LOTGIDRAFT_191038.
Prostaglandin F2alpha <=> Prostaglandin E2. Prostaglandin F2alpha + NADP+ <=> Prostaglandin E2 + NADPH + H+ (R02581, EC 1.1.1.184, 1.1.1.189). Catalysed by carbonyl reductase 1: LOTGIDRAFT_191692.
Prostaglandin E2 <=> Prostaglandin H2. Prostaglandin H2 <=> Prostaglandin E2 (R02265, EC 5.3.99.3). Catalysed by microsomal prostaglandin-E synthase 2: LOTGIDRAFT_180368; cytosolic prostaglandin-E synthase: LOTGIDRAFT_167297.
N-Trimethyl-2-aminoethylphosphonate <=> CMP-N-trimethyl-2-aminoethylphosphonate. CTP + N-Trimethyl-2-aminoethylphosphonate <=> Diphosphate + CMP-N-trimethyl-2-aminoethylphosphonate (R02590, EC 2.7.7.15). Catalysed by choline-phosphate cytidylyltransferase: LOTGIDRAFT_109755.
CMP-N-trimethyl-2-aminoethylphosphonate <=> Diacylglyceryl-N-trimethyl-2-aminoethylphosphonate. CMP-N-trimethyl-2-aminoethylphosphonate + 1,2-Diacyl-sn-glycerol <=> CMP + Diacylglyceryl-N-trimethyl-2-aminoethylphosphonate (R04922, EC 2.7.8.2). Catalysed by choline/ethanolamine phosphotransferase: LOTGIDRAFT_136765.
beta-D-Fructose 2,6-bisphosphate <=> beta-D-Fructose 6-phosphate. beta-D-Fructose 2,6-bisphosphate + H2O <=> beta-D-Fructose 6-phosphate + Orthophosphate (R02731, EC 3.1.3.46). Catalysed by fructose-2,6-bisphosphatase: LOTGIDRAFT_56344.
beta-D-Fructose 6-phosphate <=> alpha-D-Glucose 6-phosphate. alpha-D-Glucose 6-phosphate <=> beta-D-Fructose 6-phosphate (R02740, EC 5.3.1.9). Catalysed by glucose-6-phosphate isomerase: LOTGIDRAFT_217535.
2-Deoxy-D-ribose 1-phosphate <=> 2-Deoxy-D-ribose 5-phosphate (R02749, EC 5.4.2.7). Catalysed by phosphoglucomutase / phosphopentomutase: LOTGIDRAFT_189430.
2-Deoxy-D-ribose 5-phosphate <=> D-Glyceraldehyde 3-phosphate. 2-Deoxy-D-ribose 5-phosphate <=> D-Glyceraldehyde 3-phosphate + Acetaldehyde (R01066, EC 4.1.2.4). Catalysed by deoxyribose-phosphate aldolase: LOTGIDRAFT_236608.
2-Deoxy-D-ribose 5-phosphate <=> Deoxyribose. 2-Deoxy-D-ribose 5-phosphate + ADP <=> Deoxyribose + ATP (R02750, EC 2.7.1.15). Catalysed by ribokinase: LOTGIDRAFT_197206.
5-Hydroxyindoleacetaldehyde <=> Serotonin. Serotonin + H2O + Oxygen <=> 5-Hydroxyindoleacetaldehyde + Ammonia + Hydrogen peroxide (R02908, EC 1.4.3.4). Catalysed by monoamine oxidase: LOTGIDRAFT_109903, LOTGIDRAFT_156653, LOTGIDRAFT_190244.
Pantetheine <=> Pantetheine 4'-phosphate. ATP + Pantetheine <=> ADP + Pantetheine 4'-phosphate (R02971, EC 2.7.1.33). Catalysed by type II pantothenate kinase: LOTGIDRAFT_162119.
Pantetheine <=> Pantothenate. Pantetheine + H2O <=> Pantothenate + Cysteamine (R02973, EC 3.5.1.92). Catalysed by pantetheine hydrolase: LOTGIDRAFT_128172, LOTGIDRAFT_204287, LOTGIDRAFT_218395.
Leukotriene B4 <=> Leukotriene A4. Leukotriene A4 + H2O <=> Leukotriene B4 (R03057, EC 3.3.2.6). Catalysed by leukotriene-A4 hydrolase: LOTGIDRAFT_222151.
Leukotriene A4 <=> 5(S)-HPETE. 5(S)-HPETE <=> Leukotriene A4 + H2O (R03058, EC 1.13.11.34). Catalysed by arachidonate 5-lipoxygenase: LOTGIDRAFT_137999, LOTGIDRAFT_171808, LOTGIDRAFT_209217, LOTGIDRAFT_224684.
5(S)-HPETE <=> Arachidonate. Arachidonate + Oxygen <=> 5(S)-HPETE (R01595, EC 1.13.11.34). Catalysed by arachidonate 5-lipoxygenase: LOTGIDRAFT_137999, LOTGIDRAFT_171808, LOTGIDRAFT_209217, LOTGIDRAFT_224684.
5(S)-HPETE <=> 5(S)-HETE. 2 Glutathione + 5(S)-HPETE <=> Glutathione disulfide + 5(S)-HETE + H2O (R07034, EC 1.11.1.12). Catalysed by phospholipid-hydroperoxide glutathione peroxidase: LOTGIDRAFT_208098.
4-Trimethylammoniobutanal <=> 4-Trimethylammoniobutanoate. 4-Trimethylammoniobutanal + NAD+ + H2O <=> 4-Trimethylammoniobutanoate + NADH + H+ (R03283, EC 1.2.1.3, 1.2.1.47). Catalysed by aldehyde dehydrogenase (NAD+): LOTGIDRAFT_177987, LOTGIDRAFT_216152; aldehyde dehydrogenase family 9 member A1: LOTGIDRAFT_139335; aldehyde dehydrogenase family 7 member A1: LOTGIDRAFT_112613.
4-Trimethylammoniobutanoate <=> Carnitine. 4-Trimethylammoniobutanoate + 2-Oxoglutarate + Oxygen <=> Carnitine + Succinate + CO2 (R02397, EC 1.14.11.1). Catalysed by gamma-butyrobetaine dioxygenase: LOTGIDRAFT_237554.
Pseudouridine <=> Pseudouridine 5'-phosphate. ATP + Pseudouridine <=> ADP + Pseudouridine 5'-phosphate (R03315, EC 2.7.1.83). Catalysed by pseudouridylate synthase / pseudouridine kinase: LOTGIDRAFT_221393.
Procollagen 5-hydroxy-L-lysine <=> 5-(D-Galactosyloxy)-L-lysine-procollagen. UDP-alpha-D-galactose + Procollagen 5-hydroxy-L-lysine <=> UDP + 5-(D-Galactosyloxy)-L-lysine-procollagen (R03380, EC 2.4.1.50). Catalysed by collagen beta-1,O-galactosyltransferase: LOTGIDRAFT_231876.
L-Hydroxylysine <=> 5-Phosphooxy-L-lysine. GTP + L-Hydroxylysine <=> GDP + 5-Phosphooxy-L-lysine (R03378, EC 2.7.1.81). Catalysed by hydroxylysine kinase: LOTGIDRAFT_143358, LOTGIDRAFT_166513, LOTGIDRAFT_173240, LOTGIDRAFT_239161.
1-(1-Alkenyl)-sn-glycero-3-phosphoethanolamine <=> sn-Glycero-3-phosphoethanolamine. 1-(1-Alkenyl)-sn-glycero-3-phosphoethanolamine + H2O <=> Aldehyde + sn-Glycero-3-phosphoethanolamine (R03415, EC 3.3.2.2). Catalysed by alkenylglycerophosphocholine hydrolase: LOTGIDRAFT_236722.
N6,N6,N6-Trimethyl-L-lysine <=> (3S)-3-Hydroxy-N6,N6,N6-trimethyl-L-lysine. N6,N6,N6-Trimethyl-L-lysine + 2-Oxoglutarate + Oxygen <=> (3S)-3-Hydroxy-N6,N6,N6-trimethyl-L-lysine + Succinate + CO2 (R03451, EC 1.14.11.8). Catalysed by trimethyllysine dioxygenase: LOTGIDRAFT_216511.
1D-myo-Inositol 3,4,5,6-tetrakisphosphate <=> 1D-myo-Inositol 1,3,4,5,6-pentakisphosphate. ATP + 1D-myo-Inositol 3,4,5,6-tetrakisphosphate <=> ADP + 1D-myo-Inositol 1,3,4,5,6-pentakisphosphate (R03479, EC 2.7.1.134). Catalysed by inositol-1,3,4-trisphosphate 5/6-kinase / inositol-tetrakisphosphate 1-kinase: LOTGIDRAFT_127367.
Phylloquinone <=> Vitamin K1 epoxide. Phylloquinone + Oxidized dithiothreitol + H2O <=> Vitamin K1 epoxide + Dithiothreitol (R03511, EC 1.17.4.4). Catalysed by vitamin-K-epoxide reductase (warfarin-sensitive): LOTGIDRAFT_114833, LOTGIDRAFT_115113.
Vitamin K1 epoxide <=> Phylloquinol. Gla protein + Vitamin K1 epoxide + H2O <=> Gla protein precursor + Phylloquinol + CO2 + Oxygen (R05144, EC 4.1.1.90). Catalysed by vitamin K-dependent gamma-carboxylase: LOTGIDRAFT_182855.
2-Hydroxyglutarate <=> 2-Oxoglutarate. 2-Hydroxyglutarate + FAD <=> 2-Oxoglutarate + FADH2 (R03534, EC 1.1.99.2). Catalysed by 2-hydroxyglutarate dehydrogenase: LOTGIDRAFT_215736.
Carbamate <=> Carbamoyl phosphate. ATP + Carbamate <=> ADP + Carbamoyl phosphate (R01395, EC 6.3.5.5). Catalysed by carbamoyl-phosphate synthase / aspartate carbamoyltransferase / dihydroorotase: LOTGIDRAFT_190512.
Hydrogen selenide <=> Selenophosphoric acid. ATP + Hydrogen selenide + H2O <=> AMP + Selenophosphoric acid + Orthophosphate (R03595, EC 2.7.9.3). Catalysed by selenide, water dikinase: LOTGIDRAFT_207422.
Selenophosphoric acid <=> L-Selenocysteinyl-tRNA(Sec). O-Phosphoseryl-tRNA(Sec) + Selenophosphoric acid + H2O <=> L-Selenocysteinyl-tRNA(Sec) + 2 Orthophosphate (R08224, EC 2.9.1.2). Catalysed by O-phospho-L-seryl-tRNASec:L-selenocysteinyl-tRNA synthase: LOTGIDRAFT_143936.
Linoleate <=> Phosphatidylcholine. Phosphatidylcholine + H2O <=> 1-Acyl-sn-glycero-3-phosphocholine + Linoleate (R07064, EC 3.1.1.4). Catalysed by secretory phospholipase A2: LOTGIDRAFT_135845, LOTGIDRAFT_222658, LOTGIDRAFT_54531; phospholipase B1, membrane-associated: LOTGIDRAFT_111188; cytosolic phospholipase A2: LOTGIDRAFT_52500; HRAS-like suppressor 3: LOTGIDRAFT_162789, LOTGIDRAFT_169625.
Glutaminyl-tRNA <=> L-Glutamine. ATP + L-Glutamine + tRNA(Gln) <=> AMP + Diphosphate + Glutaminyl-tRNA (R03652, EC 6.1.1.18). Catalysed by glutaminyl-tRNA synthetase: LOTGIDRAFT_228742.
2-Dehydro-3-deoxy-L-fuconate <=> L-Fuconate. L-Fuconate <=> 2-Dehydro-3-deoxy-L-fuconate + H2O (R03688, EC 4.2.1.68). Catalysed by L-fuconate dehydratase: LOTGIDRAFT_227879.
Aminoacetone <=> Methylglyoxal. Aminoacetone + H2O + Oxygen <=> Methylglyoxal + Ammonia + Hydrogen peroxide (R02529, EC 1.4.3.4). Catalysed by monoamine oxidase: LOTGIDRAFT_109903, LOTGIDRAFT_156653, LOTGIDRAFT_190244.
Linoleoyl-CoA <=> gamma-Linolenoyl-CoA. Linoleoyl-CoA + 2 Ferrocytochrome b5 + Oxygen + 2 H+ <=> gamma-Linolenoyl-CoA + 2 Ferricytochrome b5 + 2 H2O (R03814, EC 1.14.19.3). Catalysed by acyl-CoA 6-desaturase (Delta-6 desaturase): LOTGIDRAFT_113523, LOTGIDRAFT_143229, LOTGIDRAFT_198790.
Tryparedoxin <=> Tryparedoxin disulfide. 2'-Deoxyribonucleoside diphosphate + Tryparedoxin disulfide + H2O <=> Ribonucleoside diphosphate + Tryparedoxin (R08363, EC 1.17.4.1). Catalysed by ribonucleoside-diphosphate reductase subunit M1: LOTGIDRAFT_206843; ribonucleoside-diphosphate reductase subunit M2: LOTGIDRAFT_178434.
Protein lysine <=> Protein N6-methyl-L-lysine. Protein lysine + S-Adenosyl-L-methionine <=> Protein N6-methyl-L-lysine + S-Adenosyl-L-homocysteine (R03875, EC 2.1.1.354, 2.1.1.355, 2.1.1.356, 2.1.1.357, 2.1.1.360, 2.1.1.361, 2.1.1.60). Catalysed by [histone H3]-lysine4 N-trimethyltransferase MLL3: LOTGIDRAFT_215812; [histone H3]-lysine9 N-trimethyltransferase SUV39H: LOTGIDRAFT_134869; [histone H3]-lysine4/36 N-trimethyltransferase SMYD: LOTGIDRAFT_177746; [histone H3]-lysine79 N-trimethyltransferase: LOTGIDRAFT_220459; [histone H4]-lysine20 N-methyltransferase SETD8: LOTGIDRAFT_117025; [histone H3]-lysine27 N-trimethyltransferase EZH2: LOTGIDRAFT_200654; [histone H3]-lysine36 N-dimethyltransferase SETMAR: LOTGIDRAFT_116536; calmodulin-lysine N-methyltransferase: LOTGIDRAFT_166823; [histone H3]-lysine4 N-trimethyltransferase PRDM7/9: LOTGIDRAFT_156439.
